Nicotinate and nicotinamide metabolism in Veillonella sp. CAG:933 (metagenomic species pangenome msp_0483)
Subsystem of Gut microbiome atlas model msp_0483, a genome-scale metabolic model of Veillonella sp. CAG:933 (metagenomic species pangenome msp_0483). It holds 18 reactions.
The model file names no subsystems; reactions are grouped by the subsystem or pathway that their identifiers have in BiGG, VMH, KEGG or MetaCyc, so a group may be only a fragment of its pathway.

reaction | equation | compartment | EC | gene rule | PMID
NAD+ phosphohydrolase | H2O + NAD -> AMP + Nicotinamide ribonucleotide | cytosol | 3.6.1.22, 3.6.1.9 | - | -
ATP:nicotinamide-nucleotide adenylyltransferase | ATP + Nicotinamide ribonucleotide <-> NAD + PPi | cytosol | 2.7.7.1, 2.7.7.18 | - | -
Nicotinamide-D-ribonucleotide amidohydrolase | H2O + Nicotinamide ribonucleotide -> NH3 + Nicotinate ribonucleotide | cytosol | 3.5.1.42 | - | -
Nicotinate D-ribonucleotide:pyrophosphate phosphoribosyltransferase | PPi + Nicotinate ribonucleotide <-> H+ + PRPP + Niacin | cytosol | 2.4.2.11 | - | -
Nicotinate D-ribonucleoside:orthophosphate ribosyltransferase | Phosphate + Nicotinate D-ribonucleoside <-> Niacin + Ribose 1-phosphate | cytosol | 2.4.2.1 | - | -
N-Ribosylnicotinamide:orthophosphate ribosyltransferase | Phosphate + N-Ribosylnicotinamide <-> Nicotinamide + Ribose 1-phosphate | cytosol | 2.4.2.1 | - | -
Nicotinamide amidohydrolase | H2O + Nicotinamide -> NH3 + Niacin | cytosol | 3.5.1.19 | - | -
ATP:nicotinamide-nucleotide adenylyltransferase | ATP + Nicotinate ribonucleotide <-> PPi + Deamido-NAD | cytosol | 2.7.7.1, 2.7.7.18 | - | -
Deamido-NAD+:L-glutamine amido-ligase (AMP-forming) | H2O + ATP + L-Glutamine + Deamido-NAD -> NAD + PPi + AMP + L-Glutamate | cytosol | 6.3.5.1 | - | -
Deamino-NAD+ nucleotidohydrolase | H2O + Deamido-NAD -> AMP + Nicotinate ribonucleotide | cytosol | 3.6.1.9, 3.6.1.22 | - | -
Nicotinate D-ribonucleotide phosphohydrolase | H2O + Nicotinate ribonucleotide -> Phosphate + H+ + Nicotinate D-ribonucleoside | cytosol | 3.1.3.5 | - | -
Nicotinamide ribonucleotide phosphohydrolase | H2O + Nicotinamide ribonucleotide -> Phosphate + H+ + N-Ribosylnicotinamide | cytosol | 3.1.3.5 | - | -
N-Ribosylnicotinamide ribohydrolase | H2O + N-Ribosylnicotinamide -> H+ + D-Ribose + Nicotinamide | cytosol | 3.2.2.1 | - | -
ATP:NAD+ 2'-phosphotransferase | ATP + NAD -> NADP + ADP | cytosol | 2.7.1.23 | - | -
NADPH:NAD+ oxidoreductase (B-specific) | NAD + NADPH <-> NADH + NADP | cytosol | 1.6.1.1, 1.6.1.2 | - | -
L-aspartate oxidase | O2 + L-Aspartate -> H2O2 + H+ + Iminoaspartate | cytosol | 1.4.3.16 | - | -
nicotinate:NADP+ 6-oxidoreductase (hydroxylating) | NADPH + H+ + 6-Hydroxynicotinate -> H2O + NADP + Niacin | cytosol | 1.17.1.5 | - | -
2,3-Dimethylmalate hydro-lyase | 2,3-Dimethylmalate <-> H2O + Dimethylmaleic acid | cytosol | 4.2.1.85 | - | -